Path2Models BMID000000142406: Fructose and mannose metabolism
Organism: Escherichia coli (strain ATCC 33849 / DSM 4235 / NCIB 12045 / K12 / DH1)
34 reactions and 62 genes.
The model assigns no subsystems; reactions are grouped by the KEGG pathway of their KEGG reaction, so a group may be only a fragment of its pathway. Arrows are two-way because the pipeline did not curate directions.

1. D-fructose-1,6-bisphosphate D-glyceraldehyde-3-phosphate-lyase (glycerone-phosphate-forming), EC 4.1.2.13
   D-fructofuranose 1,6-bisphosphate(4-) ⇌ D-glyceraldehyde 3-phosphate + glycerone phosphate  (intracellular)
   Genes: EcDH1_0768 or EcDH1_1560 or MetaCyc_GJMW_579_MONOMER or MetaCyc_GJMW_782_MONOMER or MetaCyc_GJMW_1597_MONOMER or MetaCyc_GJMW_1598_MONOMER or MetaCyc_GJMW_1652_MONOMER or MetaCyc_GJMW_1914_MONOMER or MetaCyc_GJMW_2176_MONOMER or MetaCyc_GJMW_4049_MONOMER

2. D-glyceraldehyde-3-phosphate aldose-ketose-isomerase, EC 5.3.1.1
   glycerone phosphate ⇌ D-glyceraldehyde 3-phosphate  (intracellular)
   Genes: EcDH1_4066 or MetaCyc_GJMW_4164_MONOMER

3. D-Fructose 1-phosphate D-glyceraldehyde-3-phosphate-lyase, EC 4.1.2.13
   D-glyceraldehyde + glycerone phosphate ⇌ D-fructofuranose 1-phosphate(2-)  (intracellular)
   Genes: EcDH1_0768 or EcDH1_1560 or MetaCyc_GJMW_579_MONOMER or MetaCyc_GJMW_782_MONOMER or MetaCyc_GJMW_1597_MONOMER or MetaCyc_GJMW_1598_MONOMER or MetaCyc_GJMW_1652_MONOMER or MetaCyc_GJMW_1914_MONOMER or MetaCyc_GJMW_2176_MONOMER or MetaCyc_GJMW_4049_MONOMER

4. Protein-N(pai)-phosphohistidine:sugar N(pai)-phosphotransferase, EC 2.7.1.69
   2 H(+) + Protein histidine + D-fructofuranose 1-phosphate(2-) ⇌ beta-D-fructofuranose + Protein N(pi)-phospho-L-histidine  (intracellular)
   Genes: EcDH1_1489 or EcDH1_1491

5. Protein-N(pai)-phosphohistidine:sugar N(pai)-phosphotransferase, EC 2.7.1.69
   2 H(+) + Protein histidine + D-sorbitol-6-phosphate ⇌ D-mannitol + Protein N(pi)-phospho-L-histidine  (intracellular)
   Genes: EcDH1_0107 or EcDH1_0760 or EcDH1_0761

6. Protein-N(pai)-phosphohistidine:sugar N(pai)-phosphotransferase, EC 2.7.1.69
   2 H(+) + D-mannopyranose 6-phosphate(2-) + Protein histidine ⇌ D-mannopyranose + Protein N(pi)-phospho-L-histidine  (intracellular)
   Genes: EcDH1_1824 or EcDH1_1825 or EcDH1_1826

7. Protein-N(pai)-phosphohistidine:sugar N(pai)-phosphotransferase, EC 2.7.1.69
   2 H(+) + D-glucitol 6-phosphate + Protein histidine ⇌ D-glucitol + Protein N(pi)-phospho-L-histidine  (intracellular)
   Genes: EcDH1_0985 or EcDH1_0986 or EcDH1_0987

8. ATP:D-mannose 6-phosphotransferase, EC 2.7.1.1, 2.7.1.7
   H(+) + D-mannopyranose 6-phosphate(2-) + ADP ⇌ D-mannopyranose + ATP  (intracellular)
   Genes: EcDH1_1824 or EcDH1_1825 or EcDH1_1826

9. alpha-D-Glucose aldose-ketose-isomerase, EC 5.3.1.5
   alpha-D-glucose ⇌ beta-D-fructofuranose  (intracellular)
   Genes: EcDH1_0145

10. ATP:D-fructose 6-phosphotransferase, EC 2.7.1.1, 2.7.1.4
   H(+) + ADP + beta-D-fructofuranose 6-phosphate(2-) ⇌ beta-D-fructofuranose + ATP  (intracellular)
   Genes: EcDH1_3214

11. ATP:D-fructose 1-phosphotransferase, EC 2.7.1.3
   H(+) + ADP + D-fructofuranose 1-phosphate(2-) ⇌ beta-D-fructofuranose + ATP  (intracellular)
   Genes: EcDH1_1489 or EcDH1_1491

12. ATP:D-fructose-1-phosphate 6-phosphotransferase, EC 2.7.1.56
   H(+) + D-fructofuranose 1,6-bisphosphate(4-) + ADP ⇌ ATP + D-fructofuranose 1-phosphate(2-)  (intracellular)
   Genes: EcDH1_1490 or MetaCyc_GJMW_1964_MONOMER or MetaCyc_GJMW_1527_MONOMER

13. L-Rhamnulose-1-phosphate lactaldehyde-lyase, EC 4.1.2.19
   (S)-lactaldehyde + glycerone phosphate ⇌ L-rhamnulose 1-phosphate(2-)  (intracellular)
   Genes: EcDH1_4082 or MetaCyc_GJMW_4180_MONOMER

14. ATP:L-rhamnulose 1-phosphotransferase, EC 2.7.1.5
   H(+) + L-rhamnulose 1-phosphate(2-) + ADP ⇌ L-rhamnulose + ATP  (intracellular)
   Genes: EcDH1_4080 or MetaCyc_GJMW_4178_MONOMER

15. L-Rhamnose ketol-isomerase, EC 5.3.1.14
   L-rhamnulose ⇌ L-rhamnopyranose  (intracellular)
   Genes: EcDH1_4081 or MetaCyc_GJMW_4179_MONOMER

16. R02438
   L-rhamnofuranose ⇌ L-rhamnopyranose  (intracellular)

17. L-Fuculose-1-phosphate lactaldehyde-lyase, EC 4.1.2.17
   (S)-lactaldehyde + glycerone phosphate ⇌ L-fuculose 1-phosphate(2-)  (intracellular)
   Genes: EcDH1_0888 or MetaCyc_GJMW_908_MONOMER

18. ATP:L-fuculose 1-phosphotransferase, EC 2.7.1.51
   H(+) + L-fuculose 1-phosphate(2-) + ADP ⇌ L-fuculose + ATP  (intracellular)
   Genes: EcDH1_0885 or MetaCyc_GJMW_905_MONOMER

19. L-fucose aldose-ketose-isomerase, EC 5.3.1.25, 5.3.1.3
   L-fuculose ⇌ L-fucose  (intracellular)
   Genes: EcDH1_0886 or MetaCyc_GJMW_906_MONOMER

20. ATP:D-fructose-6-phosphate 1-phosphotransferase, EC 2.7.1.11
   H(+) + D-fructofuranose 1,6-bisphosphate(4-) + ADP ⇌ ATP + beta-D-fructofuranose 6-phosphate(2-)  (intracellular)
   Genes: EcDH1_1919 or EcDH1_4069 or EcDH1_3762 or EcDH1_4060 or MetaCyc_GJMW_4167_MONOMER

21. D-Fructose-1,6-bisphosphate 1-phosphohydrolase, EC 3.1.3.11
   H2O + D-fructofuranose 1,6-bisphosphate(4-) ⇌ beta-D-fructofuranose 6-phosphate(2-) + phosphate  (intracellular)
   Genes: EcDH1_3762 or EcDH1_4060 or EcDH1_1919 or EcDH1_4069 or MetaCyc_GJMW_777_MONOMER or MetaCyc_GJMW_4158_MONOMER

22. D-Mannitol-1-phosphate:NAD+ 5-oxidoreductase, EC 1.1.1.140, 1.1.1.17
   H(+) + NADH(2-) + beta-D-fructofuranose 6-phosphate(2-) ⇌ NAD(+) + D-sorbitol-6-phosphate  (intracellular)
   Genes: EcDH1_0106

23. D-sorbitol-6-phosphate:NAD 2-oxidoreductase, EC 1.1.1.140
   H(+) + NADH(2-) + beta-D-fructofuranose 6-phosphate(2-) ⇌ D-glucitol 6-phosphate + NAD(+)  (intracellular)
   Genes: EcDH1_0984

24. D-mannose-6-phosphate aldose-ketose-isomerase, EC 5.3.1.8
   beta-D-fructofuranose 6-phosphate(2-) ⇌ D-mannopyranose 6-phosphate(2-)  (intracellular)
   Genes: EcDH1_2030 or MetaCyc_GJMW_2077_MONOMER

25. D-mannose 6-phosphate 1,6-phosphomutase, EC 5.4.2.8
   alpha-D-mannose 1-phosphate(2-) ⇌ D-mannopyranose 6-phosphate(2-)  (intracellular)
   Genes: EcDH1_1609 or MetaCyc_GJMW_1646_MONOMER

26. diphosphate:D-fructose-6-phosphate 1-phosphotransferase, EC 2.7.1.90
   H(+) + D-fructofuranose 1,6-bisphosphate(4-) + phosphate ⇌ diphosphate(3-) + beta-D-fructofuranose 6-phosphate(2-)  (intracellular)
   Genes: EcDH1_1919 or EcDH1_3762 or EcDH1_4060 or EcDH1_4069

27. GTP:alpha-D-mannose-1-phosphate guanylyltransferase, EC 2.7.7.13
   H(+) + GTP + alpha-D-mannose 1-phosphate(2-) ⇌ diphosphate(3-) + GDP-alpha-D-mannose  (intracellular)
   Genes: EcDH1_1608 or MetaCyc_GJMW_1645_MONOMER

28. GDP-mannose 4,6-hydro-lyase (GDP-4-dehydro-6-deoxy-D-mannose-forming), EC 4.2.1.47
   H2O + GDP-4-dehydro-6-deoxy-alpha-D-mannose(2-) ⇌ GDP-alpha-D-mannose  (intracellular)
   Genes: EcDH1_1604 or MetaCyc_GJMW_1641_MONOMER

29. GDP:D-mannose-1-phosphate guanylyltransferase, EC 2.7.7.22
   H(+) + GDP-alpha-D-mannose + phosphate ⇌ H(+) + GDP(2-) + alpha-D-mannose 1-phosphate(2-)  (intracellular)
   Genes: EcDH1_1608 or MetaCyc_GJMW_1645_MONOMER

30. GDP-mannose:3-phosphoglycerate 3-a-D-mannosyltransferase, EC 2.4.1.217
   H(+) + 2-(alpha-D-mannosyl)-3-phosphonatoglycerate(3-) + GDP(2-) ⇌ H(+) + 3-phospho-D-glycerate + GDP-alpha-D-mannose  (intracellular)

31. GDP-L-fucose:NADP+ 4-oxidoreductase (3,5-epimerizing), EC 1.1.1.271
   H(+) + GDP-4-dehydro-6-deoxy-alpha-D-mannose(2-) + NADPH ⇌ GDP-beta-L-fucose(2-) + NADP(+)  (intracellular)
   Genes: EcDH1_1605

32. R02261, EC 4.1.2.-
   pyruvate + (S)-lactaldehyde ⇌ 2-dehydro-3-deoxy-L-rhamnonate  (intracellular)
   Genes: EcDH1_1413

33. L-Rhamnonate hydro-lyase, EC 4.2.1.90
   H2O + 2-dehydro-3-deoxy-L-rhamnonate ⇌ L-rhamnonate  (intracellular)
   Genes: EcDH1_1411

34. alpha-D-mannosyl-3-phosphoglycerate phosphohydrolase, EC 3.1.3.70
   2-(alpha-D-mannosyl)-D-glycerate + phosphate ⇌ 2-(alpha-D-mannosyl)-3-phosphonatoglycerate(3-) + H2O  (intracellular)
   Genes: EcDH1_1694 or MetaCyc_GJMW_1736_MONOMER

Genes: EcDH1_0768, EcDH1_1560, MetaCyc_GJMW_579_MONOMER, MetaCyc_GJMW_782_MONOMER, MetaCyc_GJMW_1597_MONOMER, MetaCyc_GJMW_1598_MONOMER, MetaCyc_GJMW_1652_MONOMER, MetaCyc_GJMW_1914_MONOMER, MetaCyc_GJMW_2176_MONOMER, MetaCyc_GJMW_4049_MONOMER, EcDH1_4066, MetaCyc_GJMW_4164_MONOMER, EcDH1_1919, EcDH1_4069, EcDH1_3762, EcDH1_4060, MetaCyc_GJMW_4167_MONOMER, MetaCyc_GJMW_777_MONOMER, MetaCyc_GJMW_4158_MONOMER, EcDH1_1489, EcDH1_1491, EcDH1_0145, EcDH1_0107, EcDH1_0760, EcDH1_0761, EcDH1_1824, EcDH1_1825, EcDH1_1826, EcDH1_3214, EcDH1_0106, EcDH1_2030, MetaCyc_GJMW_2077_MONOMER, EcDH1_1609, MetaCyc_GJMW_1646_MONOMER, EcDH1_1605, EcDH1_1604, MetaCyc_GJMW_1641_MONOMER, EcDH1_1608, MetaCyc_GJMW_1645_MONOMER, EcDH1_0984, EcDH1_0985, EcDH1_0986, EcDH1_0987, EcDH1_1490, MetaCyc_GJMW_1964_MONOMER, MetaCyc_GJMW_1527_MONOMER, EcDH1_4081, MetaCyc_GJMW_4179_MONOMER, EcDH1_4080, MetaCyc_GJMW_4178_MONOMER, EcDH1_4082, MetaCyc_GJMW_4180_MONOMER, EcDH1_1411, EcDH1_1413, EcDH1_0885, MetaCyc_GJMW_905_MONOMER, EcDH1_0888, MetaCyc_GJMW_908_MONOMER, EcDH1_0886, MetaCyc_GJMW_906_MONOMER, EcDH1_1694, MetaCyc_GJMW_1736_MONOMER